One subsystem of B_adolescentis (behzadk/ParaGEM), a genome-scale metabolic model of an organism or community that the file does not name: 23 reactions and 11 genes.
The model file names no subsystems; reactions are grouped by the subsystem or pathway that their identifiers have in BiGG, VMH, KEGG or MetaCyc, so a group may be only a fragment of its pathway.

reaction | equation | compartment | EC | gene rule | PMID
Chloride transport out via proton antiport (2:1) (periplasm) | H+ [cytosol] + 2 Chloride [periplasm] => 2 Chloride [cytosol] + H+ [periplasm] | several | - | BAF38849_1 or BAF40377_1 | -
Fe-enterobactin transport via ABC system (periplasm) | ATP [cytosol] + H2O [cytosol] + Fe-enterobactin [periplasm] => ADP [cytosol] + Fe-enterobactin [cytosol] + H+ [cytosol] + Phosphate [cytosol] | several | 3.6.3.34 | - | -
Fe-enterobactin reduction (Fe(III)-unloading) | 2 Fe-enterobactin + Reduced FMN => 2 Enterochelin + 2 Fe2+ + FMN + 2 H+ | cytosol | - | - | -
Iron (Fe+2) transport out via proton antiport (periplasm) | Fe2+ [cytosol] + H+ [periplasm] => H+ [cytosol] + Fe2+ [periplasm] | several | - | BAF39633_1 | -
Iron (II) transport via ABC system (periplasm) | ATP [cytosol] + H2O [cytosol] + Fe2+ [periplasm] => ADP [cytosol] + Fe2+ [cytosol] + H+ [cytosol] + Phosphate [cytosol] | several | - | BAF38891_1 or BAF39899_1 | -
Iron (II) transport in via proton symport (periplasm) | Fe2+ [periplasm] + H+ [periplasm] => Fe2+ [cytosol] + H+ [cytosol] | several | - | BAF40176_1 | -
Enterochelin transport (secretion periplasm) | Enterochelin [periplasm] + H+ [periplasm] => H+ [cytosol] + Enterochelin [extracellular space] | several | - | - | -
Potassium transport in via proton symport (periplasm) | H+ [periplasm] + Potassium [periplasm] => H+ [cytosol] + Potassium [cytosol] | several | - | BAF40303_1 | -
Magnesium (Mg+2) ABC transporter (ubtake, periplasm) | ATP [cytosol] + H2O [cytosol] + Magnesium [periplasm] => ADP [cytosol] + H+ [cytosol] + Magnesium [cytosol] + Phosphate [cytosol] | several | 3.6.3.2 | BAF39834_1 | -
Manganese (Mn+2) transport out via proton antiport (periplasm) | Mn2+ [cytosol] + H+ [periplasm] => H+ [cytosol] + Mn2+ [periplasm] | several | - | BAF39633_1 or BAF39897_1 | -
Sodium proton antiporter (H:NA is 2) (periplasm) | Sodium [cytosol] + 2 H+ [periplasm] => 2 H+ [cytosol] + Sodium [periplasm] | several | - | BAF39371_1 | -
Ammonia reversible transport (periplasm) | Ammonium [periplasm] <=> Ammonium [cytosol] | several | - | none (spontaneous) | -
Phosphate reversible transport via symport (periplasm) | H+ [periplasm] + Phosphate [periplasm] <=> H+ [cytosol] + Phosphate [cytosol] | several | - | - | -
Salmochelin S4 Fe III transport via ABC system periplasm | ATP [cytosol] + H2O [cytosol] + Salmochelin-S4-Fe-III [periplasm] => ADP [cytosol] + H+ [cytosol] + Phosphate [cytosol] + Salmochelin-S4-Fe-III [cytosol] | several | - | - | -
Salmochelin S4 Fe III reduction Fe III unloading | Reduced FMN + 2 Salmochelin-S4-Fe-III => 2 Fe2+ + FMN + 2 H+ + 2 Salmochelin-S4 | cytosol | - | - | -
Salmochelin S4 transport secretion periplasm | H+ [periplasm] + Salmochelin-S4 [periplasm] => H+ [cytosol] + Salmochelin-S4 [extracellular space] | several | - | - | -
Cobalt (Co+2) ABC transporter (periplasm) | ATP [cytosol] + Co2+ [cytosol] + H2O [cytosol] => ADP [cytosol] + H+ [cytosol] + Phosphate [cytosol] + Co2+ [periplasm] | several | - | BAF38839_1 | -
Cobalt transport in via permease (no H+) | Co2+ [periplasm] => Co2+ [cytosol] | several | - | - | -
Cobalt (Co+2) transport out via proton antiport (periplasm) | Co2+ [cytosol] + H+ [periplasm] => H+ [cytosol] + Co2+ [periplasm] | several | - | BAF39633_1 or BAF39897_1 | -
Nickle (Ni+2) transport out via proton antiport (periplasm) | Nickel [cytosol] + H+ [periplasm] => H+ [cytosol] + Nickel [periplasm] | several | - | BAF39633_1 or BAF39897_1 | -
Nickel (+2) transport in via permease (no H+) | Nickel [periplasm] => Nickel [cytosol] | several | - | - | -
Zinc (Zn+2) transport out via proton antiport (periplasm) | Zinc [cytosol] + H+ [periplasm] => H+ [cytosol] + Zinc [periplasm] | several | - | BAF39633_1 or BAF39897_1 | -
Zinc transport in via permease (no H+) | Zinc [periplasm] => Zinc [cytosol] | several | - | - | -

Subsystem: Inorganic Ion Transport and Metabolism